One subsystem of 3B05 (sirno/niche_expansion_data), a genome-scale metabolic model of an organism or community that the file does not name: 7 reactions and 3 genes.
The model file names no subsystems; reactions are grouped by the subsystem or pathway that their identifiers have in BiGG, VMH, KEGG or MetaCyc, so a group may be only a fragment of its pathway.

reaction | equation | compartment | EC | gene rule | PMID
4 hydroxyphenylacetate 3 monooxygenase FADH2 | Flavin adenine dinucleotide reduced + O2 + 4-Hydroxyphenylacetate -> Flavin adenine dinucleotide oxidized + H2O + 3-4-Dihydroxyphenylacetate | cytosol | 1.14.14.9 | SEED_fig_75687_3_peg_1874 | -
3 4 dihydroxyphenylacetate 2 3 dioxygenase | O2 + 3-4-Dihydroxyphenylacetate -> H+ + 2-Hydroxy-5-carboxymethylmuconate-Semialdehyde | cytosol | 1.13.11.15 | - | -
5 carboxymethyl 2 hydroxymuconate delta isomerase | 5-Carboxymethyl-2-hydroxymuconate -> 5-Carboxy-2-oxohept-3-enedioate | cytosol | 5.3.3.10 | - | -
5 carboxy 2 oxohept 3 enedioate decarboxylation | H+ + 5-Carboxy-2-oxohept-3-enedioate -> CO2 + 2-Hydroxyhepta-2-4-dienedioate | cytosol | - | SEED_fig_75687_3_peg_434 | -
2hh24dd hydratase | H2O + 2-Hydroxyhepta-2-4-dienedioate -> 4-Hydroxy-2-ketopimelate | cytosol | - | SEED_fig_75687_3_peg_171 | -
4h2kpi Lyase | 4-Hydroxy-2-ketopimelate -> Pyruvate + Succinic semialdehyde | cytosol | 4.1.2.52 | - | -
4 hydroxyphenylacetate 3 monooxygenase nadh | H+ + Nicotinamide adenine dinucleotide - reduced + O2 + 4-Hydroxyphenylacetate -> H2O + Nicotinamide adenine dinucleotide + 3-4-Dihydroxyphenylacetate | cytosol | 1.14.14.9 | SEED_fig_75687_3_peg_1874 | -

Genes: SEED_fig_75687_3_peg_171, SEED_fig_75687_3_peg_1874, SEED_fig_75687_3_peg_434

Subsystem: 4 hydroxyphenylacetate catabolism